One subsystem of Path2Models BMID000000142390, a genome-scale metabolic model of Escherichia coli str. K-12 substr. MDS42: 7 reactions and 2 genes.
The model assigns no subsystems; reactions are grouped by the KEGG pathway of their KEGG reaction, so a group may be only a fragment of its pathway. Arrows are two-way because the pipeline did not curate directions.

1. 4-carboxymethylenebut-2-en-4-olide lactonohydrolase, EC 3.1.1.45
   H2O + trans-dienelactone <=> H(+) + maleylacetate  (intracellular)
   Genes: ECMDS42_3270

2. 4-Carboxymethylenebut-2-en-4-olide lactonohydrolase, EC 3.1.1.45
   H2O + 4-carboxylatomethylenebut-2-en-4-olide <=> H(+) + maleylacetate  (intracellular)
   Genes: ECMDS42_3270

3. 4-carboxymethylenebut-2-en-4-olide lactonohydrolase, EC 3.1.1.45
   H2O + 2,5-dichloro-trans-dienelactone <=> H(+) + 2,5-dichloro-4-oxohex-2-enedioate(2-)  (intracellular)
   Genes: ECMDS42_3270

4. benzene,NADH:oxygene 1,2-oxidoreductase, EC 1.14.12.3
   H(+) + NADH(2-) + benzene + dioxygen <=> cis-1,2-dihydrobenzene-1,2-diol + NAD(+)  (intracellular)
   Genes: ECMDS42_2084

5. R05511, EC 3.1.1.45
   H2O + cis-2-chloro-4-carboxylatomethylenebut-2-en-1,4-olide <=> H(+) + 2-chloromaleylacetate  (intracellular)
   Genes: ECMDS42_3270

6. Protoanemonin lactonohydrolase, EC 3.1.1.45
   H2O + protoanemonin <=> H(+) + cis-Acetylacrylate  (intracellular)
   Genes: ECMDS42_3270

7. 2,3,5-trichlorodienelactone lactonohydrolase, EC 3.1.1.45
   H2O + 2,3,5-Trichlorodienelactone <=> H(+) + 2,3,5-trichloromaleylacetic acid  (intracellular)
   Genes: ECMDS42_3270

Genes: ECMDS42_3270, ECMDS42_2084

Subsystem: Chlorocyclohexane and chlorobenzene degradation